AGORA2 Enterococcus faecalis TX0309B: Pyruvate metabolism
Organism: Enterococcus faecalis TX0309B
23 reactions and 44 genes.

reaction | equation | compartment | EC | gene rule | PMID
AACGLYDH: aldehyde dehydrogenase (aminoacetaldehyde, nad[c]) | Aminoacetaldehyde + Water + Nicotinamide adenine dinucleotide <-> Glycine + 2 proton + Nicotinamide adenine dinucleotide - reduced | cytosol | 1.2.1.3 | WP_002379222.1 or WP_002357511.1 | -
ACKr: acetate kinase | Acetate + ATP <-> Acetyl phosphate + ADP | cytosol | 2.7.2.1 | WP_002357064.1 or HMPREF9507_RS12745 | -
PTAr: phosphotransacetylase | Acetyl-CoA + hydrogenphosphate <-> Acetyl phosphate + Coenzyme A | cytosol | 2.3.1.8 | WP_002355836.1 or HMPREF9507_RS14525 | -
ACTNR: (R)-Acetoin racemase | (R)-Acetoin <-> (S)-Acetoin | cytosol | - | WP_002354925.1 or HMPREF9507_RS19070 | -
ALCD19: alcohol dehydrogenase (glycerol) | D-Glyceraldehyde + proton + Nicotinamide adenine dinucleotide - reduced <-> Glycerol + Nicotinamide adenine dinucleotide | cytosol | 1.1.1.1 | HMPREF9507_RS06085 or HMPREF9507_RS14770 or WP_002382342.1 or WP_002387385.1 or HMPREF9507_RS05190 | -
ALCD4: alcohol dehydrogenase (butanol) | butanol + Nicotinamide adenine dinucleotide <-> Butanal + proton + Nicotinamide adenine dinucleotide - reduced | cytosol | 1.1.1.- | HMPREF9507_RS17575 and unknown gene | -
DHAPT: Dihydroxyacetone phosphotransferase | glycerone + Phosphoenolpyruvate -> Dihydroxyacetone phosphate + Pyruvate | cytosol | 2.7.1.121 | HMPREF9507_RS07420 or HMPREF9507_RS07420 or HMPREF9507_RS07410 or HMPREF9507_RS07415 | -
MGSA: Methylglyoxal Synthase | Dihydroxyacetone phosphate -> methylglyoxal + hydrogenphosphate | cytosol | 4.2.3.3 | WP_002355823.1 or HMPREF9507_RS14575 | -
LGTHL: Lactoylglutathione Lyase | Reduced glutathione + methylglyoxal -> (R)-S-lactoylglutathionate(1-) | cytosol | 4.4.1.5 | WP_002369612.1 or HMPREF9507_RS17065 | -
GLYOX: Hydroxyacylglutathione Hydrolase | Water + (R)-S-lactoylglutathionate(1-) -> Reduced glutathione + proton + D-lactate | cytosol | 3.1.2.6 | HMPREF9507_RS13565 | -
2HEDCCL: 2-Hydroxyethylenedicarboxylate carboxy-lyase (pyruvate-forming) | Carbon dioxide + Pyruvate <-> enol-Oxaloacetate + proton | cytosol | - | WP_002355939.1 | -
ACHBS: 2-aceto-2-hydroxybutanoate synthase | 2-Oxobutanoate + proton + Pyruvate -> (S)-2-Aceto-2-hydroxybutanoate + Carbon dioxide | cytosol | 2.2.1.6 | WP_002379348.1 | -
PFL: pyruvate formate lyase | Coenzyme A + Pyruvate -> Acetyl-CoA + Formate | cytosol | 2.3.1.54 | HMPREF9507_RS06185 or HMPREF9507_RS06190 | -
ACALD: acetaldehyde dehydrogenase (acetylating) | Acetaldehyde + Coenzyme A + Nicotinamide adenine dinucleotide <-> Acetyl-CoA + proton + Nicotinamide adenine dinucleotide - reduced | cytosol | 1.2.1.10 | HMPREF9507_RS06130 or HMPREF9507_RS14770 | -
ACCOACL: Acetyl-CoA:carbon-dioxide ligase (ADP-forming) | Acetyl-CoA + Carboxybiotin-carboxyl-carrier protein -> Holocarboxylase (biotin covalent bound to Lys residue of apoC) + Malonyl-CoA | cytosol | 6.4.1.2 | HMPREF9507_RS09350 and HMPREF9507_RS09355 | -
POR4: Pyruvate-flavodoxin oxidoreductase (EC 1.2.7.-) | Acetyl-CoA + Carbon dioxide + Reduced ferredoxin <-> Coenzyme A + Oxidized ferredoxin + proton + Pyruvate | cytosol | 1.2.7.1 | HMPREF9507_RS12100 or HMPREF9507_RS10120 | -
LCADi: Lactaldehyde Dehydrogenase | Water + (S)-lactaldehyde + Nicotinamide adenine dinucleotide -> 2 proton + L-lactate + Nicotinamide adenine dinucleotide - reduced | cytosol | 1.2.1.22 | HMPREF9507_RS17860 | -
LACL: S lactate acetaldehyde lyase formate forming | L-lactate -> Acetaldehyde + Formate | cytosol | - | HMPREF9507_RS17500 | -
L_LACD: L-Lactate dehydrogenase, irreversible | 2 Ferricytochrome c + L-lactate -> 2 Ferrocytochrome C + 2 proton + Pyruvate | cytosol | - | WP_002356251.1 or HMPREF9507_RS08625 or HMPREF9507_RS17865 or WP_002358635.1 | -
L_LACD2: L-Lactate dehydrogenase (ubiquinone) | L-lactate + Ubiquinone-8 -> Pyruvate + Ubiquinol-8 | cytosol | 1.1.2.3 | HMPREF9507_RS08625 or WP_002356251.1 or HMPREF9507_RS17865 or WP_002358635.1 | -
L_LACD3: L-Lactate dehydrogenase (menaquinone) | L-lactate + Menaquinone 8 -> Menaquinol 8 + Pyruvate | cytosol | 1.1.2.3 | HMPREF9507_RS08625 or WP_002356251.1 or HMPREF9507_RS17865 or WP_002358635.1 | -
ME2: Malic Enzyme (NADP) | L-malate + Nicotinamide adenine dinucleotide phosphate -> Carbon dioxide + Nicotinamide adenine dinucleotide phosphate - reduced + Pyruvate | cytosol | 1.1.1.40 | HMPREF9507_RS08180 | -
PPIACPT: Pyrophosphate:acetate phosphotransferase | Acetate + Diphosphate -> Acetyl phosphate + hydrogenphosphate | cytosol | - | HMPREF9507_RS15320 or WP_002367131.1 or HMPREF9507_RS11470 or HMPREF9507_RS09090 or WP_002363186.1 or HMPREF9507_RS12180 | -